Aminoacyl-tRNA biosynthesis in Bordetella pertussis (strain CS)
Subsystem of Path2Models BMID000000141480, a genome-scale metabolic model of Bordetella pertussis (strain CS). It holds 23 reactions and 28 genes.
The model assigns no subsystems; reactions are grouped by the KEGG pathway of their KEGG reaction, so a group may be only a fragment of its pathway. Arrows are two-way because the pipeline did not curate directions.

1. 10-Formyltetrahydrofolate:L-methionyl-tRNA N-formyltransferase (MNXR55425_i), EC 2.1.2.9
   (6S)-5,6,7,8-tetrahydrofolate + N-formylmethionyl-tRNA(fMet) <-> 10-formyltetrahydrofolate(2-) + Met-tRNA(Met)  (intracellular)
   Genes: BPTD_0560
   KEGG R03940

2. L-Methionine:tRNAMet ligase (AMP-forming) (MNXR48613_i), EC 6.1.1.10
   H(+) + diphosphate(3-) + AMP + Met-tRNA(Met) <-> ATP + L-methionine zwitterion + tRNA(Met)  (intracellular)
   Genes: BPTD_0177
   KEGG R03659

3. L-Cysteine:tRNA(Cys) ligase (AMP-forming) (MNXR55176_i), EC 6.1.1.16
   H(+) + ATP + L-cysteine zwitterion + tRNA(Cys) <-> diphosphate(3-) + AMP + L-cysteinyl-tRNA(Cys)  (intracellular)
   Genes: BPTD_1880
   KEGG R03650

4. L-glutamate:tRNA(Glu) ligase (AMP-forming) (MNXR48752_i), EC 6.1.1.17, 6.1.1.24
   ATP + L-glutamate + tRNA(Glu) <-> diphosphate(3-) + AMP + L-glutamyl-tRNA(Glu)  (intracellular)
   Genes: BPTD_2946
   KEGG R05578

5. Glu-tRNA(Gln):L-glutamine amido-ligase(ADP-forming) (MNXR59559_i), EC 6.3.5.7
   H2O + ATP + L-glutamine zwitterion + L-glutamyl-tRNA(Glu) <-> 2 H(+) + ADP + L-glutamate + Gln-tRNA(Gln) + phosphate  (intracellular)
   Genes: BPTD_0366 or BPTD_0367 or BPTD_0368 or BPTD_1847 or BPTD_3278 or BPTD_3378
   KEGG R03905

6. L-Glutamine:tRNA(Gln) ligase (AMP-forming) (MNXR35885_i), EC 6.1.1.18
   H(+) + diphosphate(3-) + AMP + Gln-tRNA(Gln) <-> ATP + L-glutamine zwitterion + tRNA(Gln)  (intracellular)
   Genes: BPTD_3185
   KEGG R03652

7. Asp-tRNA(Asn):L-glutamine amido-ligase (ADP-forming) (MNXR36000_i), EC 6.3.5.6
   H2O + ATP + L-glutamine zwitterion + L-aspartyl-tRNA(Asn) <-> 2 H(+) + ADP + L-glutamate + Asn-tRNA(Asn) + phosphate  (intracellular)
   Genes: BPTD_0366 or BPTD_0367 or BPTD_0368 or BPTD_1847 or BPTD_3278 or BPTD_3378
   KEGG R04212

8. L-Isoleucine:tRNA(Ile) ligase (AMP-forming) (MNXR48610_i), EC 6.1.1.5
   H(+) + diphosphate(3-) + AMP + L-isoleucyl-tRNA(Ile) <-> L-isoleucine zwitterion + ATP + tRNA(Ile)  (intracellular)
   Genes: BPTD_1730
   KEGG R03656

9. L-Histidine:tRNA(His) ligase (AMP-forming) (MNXR48609_i), EC 6.1.1.21
   H(+) + diphosphate(3-) + AMP + L-histidyl-tRNA(His) <-> L-histidine zwitterion + ATP + tRNA(His)  (intracellular)
   Genes: BPTD_2164
   KEGG R03655

10. L-Phenylalanine:tRNA(Ala) ligase (AMP-forming) (MNXR48614_i), EC 6.1.1.20
   H(+) + diphosphate(3-) + AMP + L-phenylalanyl-tRNA(Phe) <-> ATP + tRNA(Phe) + L-phenylalanine  (intracellular)
   Genes: BPTD_2532 or BPTD_2533
   KEGG R03660

11. L-Arginine:tRNA(Arg) ligase (AMP-forming) (MNXR48603_i), EC 6.1.1.19
   2 H(+) + diphosphate(3-) + AMP + Arg-tRNA(Arg) <-> ATP + L-argininium(1+) + tRNA(Arg)  (intracellular)
   Genes: BPTD_0113
   KEGG R03646

12. glycine:tRNA(Gly) ligase (AMP-forming) (MNXR48608_i), EC 6.1.1.14
   H(+) + diphosphate(3-) + AMP + glycyl-tRNA(Gly) <-> glycine + ATP + tRNA(Gly)  (intracellular)
   Genes: BPTD_0032 or BPTD_0033
   KEGG R03654

13. L-Aspartate:tRNA(Asp) ligase (AMP-forming) (MNXR55086_i), EC 6.1.1.12, 6.1.1.23
   ATP + L-aspartate(1-) + tRNA(Asp) <-> diphosphate(3-) + AMP + L-aspartyl-tRNA(Asn)  (intracellular)
   Genes: BPTD_0715
   KEGG R05577

14. L-Serine:tRNA(Ser) ligase (AMP-forming) (MNXR48615_i), EC 6.1.1.11
   H(+) + diphosphate(3-) + AMP + L-seryl-tRNA(Ser) <-> ATP + L-serine + tRNA(Ser)  (intracellular)
   Genes: BPTD_2428
   KEGG R03662

15. L-serine:tRNASec ligase (AMP-forming) (MNXR60695_i), EC 6.1.1.11
   H(+) + ATP + L-serine + tRNA(Sec) <-> diphosphate(3-) + AMP + L-seryl-tRNA(Sec)  (intracellular)
   Genes: BPTD_2428
   KEGG R08218

16. L-Valine:tRNAVal ligase (AMP-forming) (MNXR50045_i), EC 6.1.1.9
   H(+) + diphosphate(3-) + AMP + L-valyl-tRNA(Val) <-> L-valine zwitterion + ATP + tRNA(Val)  (intracellular)
   Genes: BPTD_2169
   KEGG R03665

17. L-Alanine:tRNA(Ala) ligase (AMP-forming) (MNXR39686_i), EC 6.1.1.7
   H(+) + diphosphate(3-) + AMP + Ala-tRNA(Ala) <-> ATP + L-alanine zwitterion + tRNA(Ala)  (intracellular)
   Genes: BPTD_1813
   KEGG R03038

18. L-Lysine:tRNALys ligase (AMP-forming) (MNXR55679_i), EC 6.1.1.6
   H(+) + ATP + L-lysinium(1+) + MNXM95609 <-> diphosphate(3-) + AMP + L-lysyl-tRNA(Lys)  (intracellular)
   Genes: BPTD_1094
   KEGG R03658

19. L-Leucine:tRNA(Leu) ligase (AMP-forming) (MNXR48611_i), EC 6.1.1.4
   H(+) + diphosphate(3-) + AMP + Leu-tRNA(Leu) <-> L-leucine zwitterion + ATP + tRNA(Leu)  (intracellular)
   Genes: BPTD_2012
   KEGG R03657

20. L-Threonine:tRNA(Thr) ligase (AMP-forming) (MNXR48616_i), EC 6.1.1.3
   H(+) + diphosphate(3-) + AMP + L-threonyl-tRNA(Thr) <-> L-threonine zwitterion + ATP + tRNA(Thr)  (intracellular)
   Genes: BPTD_1479
   KEGG R03663

21. L-Tryptophan -tRNA(Trp) ligase (AMP-forming) (MNXR48617_i), EC 6.1.1.2
   H(+) + diphosphate(3-) + AMP + L-tryptophyl-tRNA(Trp) <-> ATP + tRNA(Trp) + L-tryptophan zwitterion  (intracellular)
   Genes: BPTD_1135
   KEGG R03664

22. L-Tyrosine:tRNA(Tyr) ligase (AMP-forming) (MNXR39679_i), EC 6.1.1.1
   H(+) + diphosphate(3-) + AMP + L-tyrosyl-tRNA(Tyr) <-> ATP + L-tyrosine zwitterion + tRNA(Tyr)  (intracellular)
   Genes: BPTD_2923
   KEGG R02918

23. L-proline:tRNA(Pro) ligase (AMP-forming) (MNXR39691_i), EC 6.1.1.15
   H(+) + diphosphate(3-) + AMP + L-prolyl-tRNA(Pro) <-> L-proline + ATP + tRNA(Pro)  (intracellular)
   Genes: BPTD_3305
   KEGG R03661

Genes: BPTD_0560, BPTD_2946, BPTD_1730, BPTD_2164, BPTD_2532, BPTD_2533, BPTD_0113, BPTD_3185, BPTD_1880, BPTD_0032, BPTD_0033, BPTD_0715, BPTD_2428, BPTD_0177, BPTD_2169, BPTD_1813, BPTD_1094, BPTD_2012, BPTD_1479, BPTD_1135, BPTD_2923, BPTD_3305, BPTD_0366, BPTD_0367, BPTD_0368, BPTD_1847, BPTD_3278, BPTD_3378